One subsystem of pathway_annotated_M_model (cdalldorf/coralme), a genome-scale metabolic model of an organism or community that the file does not name: 3 reactions and 5 genes.
The model file names no subsystems; reactions are grouped by the subsystem or pathway that their identifiers have in BiGG, VMH, KEGG or MetaCyc, so a group may be only a fragment of its pathway.

1. ISC 2Fe 2S Synthesis, EC 2.8.1.7
   2 Ferredoxin oxided form 2Fe 2S + 2 Fe2+ + 2 IscS with bound sulfur + IscU scaffold protein → 2 Ferredoxin oxided form 2Fe 2S + 4 H+ + 2 IscS sulfur acceptor protein + IscU with bound [2Fe-2S] cluster  (cytosol)
   Genes: G_PA14_14800 and G_PA14_14750 and (G_PA14_14730 or G_PA14_37830) and G_PA14_14740

2. ISC 2Fe 2S Synthesis II, EC 2.8.1.7
   2 Ferredoxin oxided form 2Fe 2S + 2 Fe2+ + 2 IscS with bound sulfur + IscU with bound [2Fe-2S] cluster → 2 Ferredoxin oxided form 2Fe 2S + 4 H+ + 2 IscS sulfur acceptor protein + IscU with two bound [2Fe-2S] clusters  (cytosol)
   Genes: G_PA14_14800 and G_PA14_14750 and (G_PA14_14730 or G_PA14_37830) and G_PA14_14740

3. ISC 4Fe 4S Reduction
   2 Ferredoxin oxided form 2Fe 2S + 4 H+ + IscU with two bound [2Fe-2S] clusters → 2 Ferredoxin oxided form 2Fe 2S + IscU with bound [4Fe-4S] cluster  (cytosol)
   Genes: G_PA14_14800 and G_PA14_14740

Subsystem: Cofactor and Prosthetic Group Biosynthesis, FeS clusters metabolism